Triacylglycerol Degradation TG(18:0/18:1(9Z)/20:0) (SMP0012643, PW013506)

Organism: Arabidopsis thaliana
Category: Metabolite Pathway / Metabolic

Reactions:
1. Water + TG(18:0/18:1(9Z)/20:0)[iso6] => DG(18:0/18:1(9Z)/0:0) + Arachidic acid + Hydrogen Ion; enzyme: triacylglycerol lipase (SDP1); EC 3.1.1.3
2. DG(18:0/18:1(9Z)/0:0) + Water => Stearic acid + MG(0:0/18:1(9Z)/0:0) + Hydrogen Ion; enzyme: diglyceride lipase (?); EC 3.1.1.34/3.1.1.79
3. MG(0:0/18:1(9Z)/0:0) => MG(18:1(9Z)/0:0/0:0); spontaneous
4. Water + MG(18:1(9Z)/0:0/0:0) => Glycerol + Oleic acid + Hydrogen Ion; enzyme: acylhydrolase (DSEL); EC 3.1.1.23
5. Glycerol + Adenosine triphosphate <=> Adenosine diphosphate + Hydrogen Ion + Glycerol 3-phosphate; enzyme: glycerol kinase (NHO1); EC 2.7.1.30
6. Transport: Glycerol 3-phosphate [Cytosol] => Glycerol 3-phosphate [Mitochondrial Inner Membrane]; transporter: glycerol 3-phosphate transporter (?)
7. Glycerol 3-phosphate + an electron-transfer quinone => Glycerone phosphate + electron-transfer quinol; enzyme: glycerol-3-phosphate dehydrogenase (SDP6); EC 1.1.5.3

Linked pathways:
diacylglycerol and triacylglycerol biosynthesis via TG(18:0/18:1(9Z)/20:0)[iso6]

Proteins:
glycerol kinase (NHO1, Q9M8L4); acylhydrolase (DSEL, O49523); glycerol 3-phosphate transporter (?, Z0Z000); glycerol-3-phosphate dehydrogenase (SDP6, Q9SS48); diglyceride lipase (?, Z0Z000); triacylglycerol lipase (SDP1, Q9LZA6)

Metabolites:
Adenosine diphosphate; Adenosine triphosphate; Arachidic acid; DG(18:0/18:1(9Z)/0:0); Glycerol; Glycerol 3-phosphate; Glycerone phosphate; Hydrogen Ion; MG(0:0/18:1(9Z)/0:0); MG(18:1(9Z)/0:0/0:0); Oleic acid; Stearic acid; TG(18:0/18:1(9Z)/20:0)[iso6]; Water; an electron-transfer quinone; electron-transfer quinol

Summary:
In higher plants, the primary seed storage reserve is triacylglycerol rather than carbohydrates. Thus, triacylglycerol degradation is an important pathway from which plants obtain energy for growth. First, triacylglycerol lipase, an enzyme localized to the oil body (storage vacuole) membrane, catalyzes the conversion of a triglyceride into a 1,2-diglyceride. Second, the predicted enzyme diglyceride lipase (coloured orange in the image) is theorized to catalyze the conversion of a 1,2-diglyceride iinto a 2-acylglycerol. Third, a 2-acylglycerol is spontaneously converted into a 1-monoglyceride. Fourth, acylhydrolase catalyzes the conversion of a 1-monoglyceride into glycerol. Fifth, glycerol kinase catalyzes the conversion of glycerol into glycerol 3-phosphate. Sixth, glycerol-3-phosphate dehydrogenase (coloured dark green in the image), localized to the mitochondrial inner membrane, catalyzes the conversion of glycerol 3-phosphate into glycerone phosphate.

References:
PMID 22303259, PMID 21477884, PMID 14756771, PMID 12586344, PMID 11130712, PMID 27862469, PMID 11130713